poly(ribitol phosphate) wall teichoic acid biosynthesis II (S. aureus) in an organism or community that the file does not name
Subsystem of GCA_040096145.1 (dienerlab/2026_strain_course), a genome-scale metabolic model of an organism or community that the file does not name. It holds 5 reactions and 14 genes.

reaction | equation | compartment | EC | gene rule | PMID
rxn00062_c0: ATP phosphohydrolase (protein-secreting) | H2O + ATP → Phosphate + H+ + ADP | cytosol | 7.6.2.2 | JBBMFH010000008_1_145 or JBBMFH010000002_1_190 or JBBMFH010000003_1_199 or JBBMFH010000003_1_2 or JBBMFH010000006_1_57 or JBBMFH010000009_1_61 or JBBMFH010000014_1_97 or JBBMFH010000017_1_73 or JBBMFH010000025_1_29 or JBBMFH010000027_1_18 or JBBMFH010000030_1_32 or JBBMFH010000046_1_14 | -
rxn00292_c0: UDP-N-acetyl-D-glucosamine 2-epimerase | H2O + UDP-N-acetylglucosamine → UDP + N-Acetyl-D-mannosamine | cytosol | 5.1.3.14 | JBBMFH010000018_1_68 | -
rxn00297_c0: UDP-N-acetyl-D-glucosamine 2-epimerase | UDP-N-acetylglucosamine ⇌ UDP-N-acetyl-D-mannosamine | cytosol | 5.1.3.14 | JBBMFH010000018_1_68 | -
rxn01953_c0: N-acetyl-D-mannosamine N-acetylmannosaminohydrolase | H2O + UDP-N-acetyl-D-mannosamine → UDP + N-Acetyl-D-mannosamine | cytosol | 5.1.3.14 | JBBMFH010000018_1_68 | -
rxn08040_c0: UDP-N-acetyl-D-glucosamine:undecaprenyl-phosphate N-acetyl-D-glucosamine phosphotransferase | UDP-N-acetylglucosamine + Undecaprenylphosphate ⇌ UMP + Undecaprenyl diphospho N-acetyl-glucosamine | cytosol | 2.7.8.33 | JBBMFH010000018_1_70 | -